Pathway: Flagellar assembly - Sphingobium sp. MI1205
KEGG pathway spmi02040
Organism: Sphingobium sp. MI1205 (Prokaryotes > Bacteria > Alphaproteobacteria > Sphingobium)
Derived from the reference map by orthology, which does not show that the pathway is active here.
Class: Cellular Processes > Cell motility

[Genes]
- K663_13125: flagellar hook-basal body complex subunit FliE [K02408]
- K663_13120: flagellar M-ring protein FliF [K02409]
- K663_13115: flagellar motor switch protein FliG [K02410]
- K663_13110: flagellar biosynthetic protein FliH [K02411]
- K663_13105: FliI/YscN family ATPase [K02412; EC 7.4.2.8]
- K663_13095: hypothetical protein [K02414]
- K663_13090: flagellar basal body-associated protein FliL [K02415]
- K663_13085: flagellar motor switch protein FliM [K02416]
- K663_13080: flagellar motor switch protein FliN/FliY [K02417]
- K663_13075: flagellar biogenesis protein FliO [K02418]
- fliP (K663_13070): flagellar biosynthesis protein FliP [K02419]
- K663_13065: flagellar biosynthetic protein FliQ [K02420]
- K663_13060: flagellar biosynthetic protein FliR [K02421]
- flhA (K663_13155): flagellar biosynthesis protein FlhA [K02400]
- flhB (K663_13055): flagellar biosynthesis protein FlhB [K02401]
- K663_13175: flagellar protein [K02386]
- K663_13190: flagellar basal-body rod protein FlgB [K02387]
- K663_13195: flagellar basal-body rod protein FlgC [K02388]
- K663_13200: flagellar hook capping protein [K02389]
- K663_13205: flagellar hook-basal body protein [K02390]
- K663_13210: flagellar basal-body rod protein FlgF [K02391]
- flgG (K663_13215): flagellar basal body rod protein FlgG [K02392]
- K663_13220: flagellar L-ring protein [K02393]
- flgI (K663_13225): flagellar basal body P-ring protein [K02394]
- K663_13230: flagellar protein FlgJ [K02395]
- K663_13235: flagellar hook-associated protein FlgK [K02396]
- K663_13240: flagellin domain-containing protein [K02397]
- K663_13135: flagellin [K02406]
- K663_13045: flagellar hook-associated protein 2 [K02407]
- K663_13040: flagellar protein FliS [K02422]
- K663_13185: chemotaxis MotA protein [K02556]
- K663_13245: flagellar motor protein MotA [K02556]
- K663_13250: chemotaxis MotB protein [K02557]
- K663_13170: negative regulator of flagellin synthesis FlgM [K02398]
- K663_06850: RNA polymerase sigma factor RpoD [K03086]
- K663_16851: RNA polymerase factor sigma-54 [K03092]
- K663_13130: CheY-like response regulator [K10943]
- K663_13150: RNA polymerase sigma 28 subunit FliA/WhiG [K02405]
